Cardiolipin Biosynthesis CL(22:5(4Z,7Z,10Z,13Z,16Z)/16:0/22:5(4Z,7Z,10Z,13Z,16Z)/20:4(5Z,8Z,11Z,14Z)) (SMP0080025, PW081041)

Organism: Bos taurus
Category: Metabolic

Summary:
Cardiolipin (CL) is an important component of the inner mitochondrial membrane where it constitutes about 20% of the total lipid composition. It is essential for the optimal function of numerous enzymes that are involved in mitochondrial energy metabolism. (Wikipedia) Cardiolipin biosynthesis occurs mainly in the mitochondria, but there also exists an alternative synthesis route for CDP-diacylglycerol that takes place in the endoplasmic reticulum. This second route may supplement this pathway. All membrane-localized enzymes are coloured dark green in the image. First, dihydroxyacetone phosphate (or glycerone phosphate) from glycolysis is used by the cytosolic enzyme glycerol-3-phosphate dehydrogenase [NAD(+)] to synthesize sn-glycerol 3-phosphate. Second, the mitochondrial outer membrane enzyme glycerol-3-phosphate acyltransferase esterifies an acyl-group to the sn-1 position of sn-glycerol 3-phosphate to form 1-acyl-sn-glycerol 3-phosphate (lysophosphatidic acid or LPA). Third, the enzyme 1-acyl-sn-glycerol-3-phosphate acyltransferase converts LPA into phosphatidic acid (PA or 1,2-diacyl-sn-glycerol 3-phosphate) by esterifying an acyl-group to the sn-2 position of the glycerol backbone. PA is then transferred to the inner mitochondrial membrane to continue cardiolipin synthesis. Fourth, magnesium-dependent phosphatidate cytidylyltransferase catalyzes the conversion of PA into CDP-diacylglycerol. Fifth, CDP-diacylglycerol--glycerol-3-phosphate 3-phosphatidyltransferase synthesizes phosphatidylglycerophosphate (PGP). Sixth, phosphatidylglycerophosphatase and protein-tyrosine phosphatase dephosphorylates PGP to form phosphatidylglycerol (PG). Last, cardiolipin synthase catalyzes the synthesis of cardiolipin by transferring a phosphatidyl group from a second CDP-diacylglycerol to PG. It requires a divalent metal cation cofactor.

Reactions:
1. NADH + Dihydroxyacetone phosphate + Hydrogen Ion => NAD + Glycerol 3-phosphate; enzyme: Glycerol-3-phosphate dehydrogenase [NAD(+)], cytoplasmic (GPD1)
2. Osbondoyl-CoA + Glycerol 3-phosphate => Coenzyme A + LPA(22:5(4Z,7Z,10Z,13Z,16Z)/0:0); enzyme: Dihydroxyacetone phosphate acyltransferase (GNPAT)
3. Palmityl-CoA + LPA(22:5(4Z,7Z,10Z,13Z,16Z)/0:0) => Coenzyme A + PA(22:5(4Z,7Z,10Z,13Z,16Z)/16:0); enzyme: 1-acyl-sn-glycerol-3-phosphate acyltransferase delta (AGPAT4)
4. Transport: PA(22:5(4Z,7Z,10Z,13Z,16Z)/16:0) [Mitochondrial Outer Membrane] => PA(22:5(4Z,7Z,10Z,13Z,16Z)/16:0) [Mitochondrial Inner Membrane]
5. Cytidine triphosphate + PA(22:5(4Z,7Z,10Z,13Z,16Z)/16:0) => Pyrophosphate + CDP-DG(22:5(4Z,7Z,10Z,13Z,16Z)/16:0); enzyme: Phosphatidate cytidylyltransferase 2 (CDS2); EC 2.7.7.41
6. Glycerol 3-phosphate + CDP-DG(22:5(4Z,7Z,10Z,13Z,16Z)/16:0) => Cytidine monophosphate + PGP(22:5(4Z,7Z,10Z,13Z,16Z)/16:0); enzyme: CDP-diacylglycerol--glycerol-3-phosphate 3-phosphatidyltransferase, mitochondrial (PGS1); EC 2.7.8.5
7. Water + PGP(22:5(4Z,7Z,10Z,13Z,16Z)/16:0) => PG(22:5(4Z,7Z,10Z,13Z,16Z)/16:0) + Phosphate; enzyme: Protein tyrosine phosphatase, mitochondrial 1 (PTPMT1)
8. PG(22:5(4Z,7Z,10Z,13Z,16Z)/16:0) + CDP-DG(22:5(4Z,7Z,10Z,13Z,16Z)/20:4(5Z,8Z,11Z,14Z)) => Cytidine monophosphate + CL(22:5(4Z,7Z,10Z,13Z,16Z)/16:0/22:5(4Z,7Z,10Z,13Z,16Z)/20:4(5Z,8Z,11Z,14Z)); enzyme: CRLS1 protein (CRLS1)

Linked pathways:
Glycolysis via Dihydroxyacetone phosphate

Proteins:
Glycerol-3-phosphate dehydrogenase [NAD(+)], cytoplasmic (GPD1, Q5EA88); Phosphatidate cytidylyltransferase 2 (CDS2, A0JNC1); Dihydroxyacetone phosphate acyltransferase (GNPAT, A4IF87); CDP-diacylglycerol--glycerol-3-phosphate 3-phosphatidyltransferase, mitochondrial (PGS1, Q2KJ28); CRLS1 protein (CRLS1, A5PJS7); Protein tyrosine phosphatase, mitochondrial 1 (PTPMT1, Q2NKZ7); 1-acyl-sn-glycerol-3-phosphate acyltransferase delta (AGPAT4, Q5E9R2)

Metabolites:
CDP-DG(22:5(4Z,7Z,10Z,13Z,16Z)/16:0); CDP-DG(22:5(4Z,7Z,10Z,13Z,16Z)/20:4(5Z,8Z,11Z,14Z)); CL(22:5(4Z,7Z,10Z,13Z,16Z)/16:0/22:5(4Z,7Z,10Z,13Z,16Z)/20:4(5Z,8Z,11Z,14Z)); Coenzyme A; Cytidine monophosphate; Cytidine triphosphate; Dihydroxyacetone phosphate; Glycerol 3-phosphate; Hydrogen Ion; LPA(22:5(4Z,7Z,10Z,13Z,16Z)/0:0); NAD; NADH; Osbondoyl-CoA; PA(22:5(4Z,7Z,10Z,13Z,16Z)/16:0); PG(22:5(4Z,7Z,10Z,13Z,16Z)/16:0); PGP(22:5(4Z,7Z,10Z,13Z,16Z)/16:0); Palmityl-CoA; Phosphate; Pyrophosphate; Water